Vancomycin resistance - Bacillus sp. LM 4-2
KEGG pathway balm01502
Organism: Bacillus sp. LM 4-2 (Prokaryotes > Bacteria > Bacilli > Bacillus)
Derived from the reference map by orthology, which does not show that the pathway is active here.
Class: Human Diseases > Drug resistance: antimicrobial

Genes
  BsLM_0482: D-alanyl-alanine synthetase A [K01921; EC 6.3.2.4]
  BsLM_0490: alanine racemase [K01775; EC 5.1.1.1]
  BsLM_1867: hypothetical protein [K01775; EC 5.1.1.1]
  BsLM_0483: UDP-N-acetylmuramoylalanyl-D-glutamyl-2,6-diaminopimelate-D-alanyl-D-alanine ligase [K01929; EC 6.3.2.10]
  BsLM_1617: phospho-N-acetylmuramoyl-pentapeptide-transferase [K01000; EC 2.7.8.13]
  BsLM_1620: undecaprenyldiphospho-muramoylpentapeptide beta-N-acetylglucosaminyltransferase [K02563; EC 2.4.1.227]
  BsLM_2085: D-alanyl-D-alanine carboxypeptidase lipoprotein [K07260; EC 3.4.17.14]
